Lactobacillus taiwanensis strain 609r (Tjmoutinho/Lactobacillus): One carbon pool by folate
Organism: Lactobacillus taiwanensis
8 reactions and 6 genes.
The model file names no subsystems; reactions are grouped by the subsystem or pathway that their identifiers have in BiGG, VMH, KEGG or MetaCyc, so a group may be only a fragment of its pathway.

reaction | equation | compartment | EC | gene rule | PMID
5,10-methylenetetrahydrofolate:NADP+ oxidoreductase | NADP + 5-10-Methylenetetrahydrofolate <=> NADPH + 5-10-Methenyltetrahydrofolate | cytosol | 1.5.1.5 | 508451_._4_._peg_._1114 and 508451_._4_._peg_._1114 | -
5,10-Methenyltetrahydrofolate 5-hydrolase(decyclizing) | H2O + 5-10-Methenyltetrahydrofolate <=> H+ + 10-Formyltetrahydrofolate | cytosol | 3.5.4.9 | 508451_._4_._peg_._1094 or (508451_._4_._peg_._1114 and 508451_._4_._peg_._1114) | -
Formate:tetrahydrofolate ligase (ADP-forming) | ATP + Formate + Tetrahydrofolate <=> ADP + Phosphate + 10-Formyltetrahydrofolate | cytosol | 6.3.4.3 | 508451_._4_._peg_._1094 | -
5-Formyltetrahydrofolate:L-glutamate N-formiminotransferase | L-Glutamate + 5-Formyltetrahydrofolate <=> H+ + Tetrahydrofolate + N-Formyl-L-glutamate | cytosol | 2.1.2.5 | 508451_._4_._peg_._1104 or 508451_._4_._peg_._592 | -
5,6,7,8-Tetrahydrofolate:NADP+ oxidoreductase | NADP + Tetrahydrofolate <=> NADPH + H+ + Dihydrofolate | cytosol | 1.5.1.3 | 508451_._4_._peg_._2316 | -
Dihydrofolate:NADP+ oxidoreductase | NADP + Dihydrofolate <=> NADPH + H+ + Folate | cytosol | 1.5.1.3 | 508451_._4_._peg_._2316 | -
5-Formyltetrahydrofolate cyclo-ligase (ADP-forming) | ATP + 5-Formyltetrahydrofolate => ADP + Phosphate + 5-10-Methenyltetrahydrofolate | cytosol | 6.3.3.2 | 508451_._4_._peg_._25 | -
5-methyltetrahydrofolate:NADP+ oxidoreductase | NADPH + H+ + 5-10-Methylenetetrahydrofolate => NADP + 5-Methyltetrahydrofolate | cytosol | 1.5.1.20 | - | -

Genes: 508451_._4_._peg_._1114, 508451_._4_._peg_._1104, 508451_._4_._peg_._592, 508451_._4_._peg_._1094, 508451_._4_._peg_._25, 508451_._4_._peg_._2316